Reactions with no subsystem in Lactobacillus taiwanensis DSM 21401 (part 2 of 2)
Subsystem of Lactobacillus taiwanensis DSM 21401 (Tjmoutinho/Lactobacillus), a genome-scale metabolic model of Lactobacillus taiwanensis DSM 21401. It holds 240 reactions and 174 genes.

117. Biuret amidohydrolase, EC 3.5.1.84
   H2O + H+ + Biuret ⇌ CO2 + NH3 + Urea  (cytosol)
   Genes: 1423809_._3_._peg_._1139 or 1423809_._3_._peg_._1436

118. Undecaprenyl-diphospho-N-acetylmuramoyl-(N-acetylglucosamine)-, EC 6.3.1.2
   ATP + NH3 + Undecaprenyl-diphospho-N-acetylmuramoyl-(N-acetylglucosamine)-L-alanyl-D-glutamyl-L-lysyl-D-alanyl-D-alanine → ADP + Phosphate + H+ + Undecaprenyl-diphospho-N-acetylmuramoyl-(N-acetylglucosamine)-L-alanyl-D-glutaminyl-L-lysyl-D-alanyl-D-alanine  (cytosol)
   Genes: 1423809_._3_._peg_._1570

119. guanylate kinase (GMP:dATP)
   H+ + dATP + GMP ⇌ GDP + dADP  (cytosol)
   Genes: 1423809_._3_._peg_._151

120. rxn03282, EC 1.1.1.1
   NAD + 5beta-Cholestane-3alpha,7alpha,26-triol ⇌ NADH + H+ + 3alpha,7alpha-Dihydroxy-5beta-cholestan-26-al  (cytosol)
   Genes: 1423809_._3_._peg_._1598 or 1423809_._3_._peg_._961 or 1423809_._3_._peg_._989

121. Isomaltose 6-alpha-D-glucanohydrolase, EC 3.2.1.10
   H2O + Brachiose → 2 D-Glucose  (cytosol)
   Genes: 1423809_._3_._peg_._632

122. RNA transcription
   → RNA transcription  (cytosol)
   Genes: 1423809_._3_._peg_._128 and 1423809_._3_._peg_._1403 and 1423809_._3_._peg_._361 and 1423809_._3_._peg_._362 and 1423809_._3_._peg_._418 and 1423809_._3_._peg_._519 and 1423809_._3_._peg_._551 and 1423809_._3_._peg_._552 and 1423809_._3_._peg_._768

123. CDP-diacylglycerol synthetase (n-C12:0), EC 2.7.7.41
   CTP + 1,2-didodecanoyl-sn-glycerol 3-phosphate ⇌ PPi + H+ + CDP-1,2-didodecanoylglycerol  (cytosol)
   Genes: 1423809_._3_._peg_._413

124. alpha-D-Hexose 1-phosphate 1,6-phosphomutase, EC 5.4.2.2
   alpha-D-Hexose 1-phosphate ⇌ alpha-D-Hexose 6-phosphate  (cytosol)
   Genes: 1423809_._3_._peg_._629

125. formaldehyde:NAD+ oxidoreductase (mycothiol-formylating), EC 1.2.1.-, 1.2.1.66
   NAD + Formaldehyde + Mycothiol ⇌ NADH + H+ + S-Formylmycothiol  (cytosol)
   Genes: 1423809_._3_._peg_._610

126. Acetyl-CoA:maltose O-acetyltransferase, EC 2.3.1.79
   Acetyl-CoA + Maltose → CoA + Acetyl-maltose  (cytosol)
   Genes: 1423809_._3_._peg_._933

127. aminopeptidase, EC 3.4.13.18
   H2O + Ala-Leu → L-Alanine + L-Leucine  (cytosol)
   Genes: 1423809_._3_._peg_._205 or 1423809_._3_._peg_._162

128. isotetradecanoyl-lipoteichoic acid synthesis (n=24), linked, unsubstituted, EC 2.7.8.12
   24 CDPglycerol + Diglucosyl-1,2 diisotetradecanoylglycerol ⇌ 24 CMP + 24 H+ + Isotetradecanoyllipoteichoic acid (n=24), linked, unsubstituted  (cytosol)
   Genes: 1423809_._3_._peg_._1639

129. isotetradecanoyl-lipoteichoic acid synthesis (n=24), unlinked, D-alanine substituted
   24 ATP + 24 D-Alanine + Isotetradecanoyllipoteichoic acid (n=24), linked, unsubstituted → 24 PPi + 24 AMP + 48 H+ + Isotetradecanoyllipoteichoic acid (n=24), linked, D-alanine substituted  (cytosol)
   Genes: 1423809_._3_._peg_._1785

130. isotetradecanoyl-lipoteichoic acid synthesis (n=24), linked, glucose substituted, EC 2.4.1.52
   24 UDP-glucose + Isotetradecanoyllipoteichoic acid (n=24), linked, unsubstituted ⇌ 24 UDP + Isotetradecanoyllipoteichoic acid (n=24), linked, glucose substituted  (cytosol)
   Genes: 1423809_._3_._peg_._1631

131. Secondary_alcohol:NAD+ oxidoreductase, EC 1.1.1.1
   NAD + Secondary alcohol ⇌ NADH + H+ + Ketone  (cytosol)
   Genes: 1423809_._3_._peg_._1598 or 1423809_._3_._peg_._961 or 1423809_._3_._peg_._989

132. Protein biosynthesis
   → Protein biosynthesis  (cytosol)
   Genes: (1423809_._3_._peg_._1577 or 1423809_._3_._peg_._21) and 1423809_._3_._peg_._1048 and 1423809_._3_._peg_._1128 and 1423809_._3_._peg_._1129 and 1423809_._3_._peg_._1153 and 1423809_._3_._peg_._1176 and 1423809_._3_._peg_._1184 and 1423809_._3_._peg_._1391 and 1423809_._3_._peg_._1394 and 1423809_._3_._peg_._1396 and 1423809_._3_._peg_._1402 and 1423809_._3_._peg_._141 and 1423809_._3_._peg_._148 and 1423809_._3_._peg_._1582 and 1423809_._3_._peg_._1583 and 1423809_._3_._peg_._163 and 1423809_._3_._peg_._164 and 1423809_._3_._peg_._1648 and 1423809_._3_._peg_._1649 and 1423809_._3_._peg_._1650 and 1423809_._3_._peg_._1691 and 1423809_._3_._peg_._1697 and 1423809_._3_._peg_._1850 and 1423809_._3_._peg_._25 and 1423809_._3_._peg_._29 and 1423809_._3_._peg_._318 and 1423809_._3_._peg_._319 and 1423809_._3_._peg_._323 and 1423809_._3_._peg_._393 and 1423809_._3_._peg_._396 and 1423809_._3_._peg_._408 and 1423809_._3_._peg_._512 and 1423809_._3_._peg_._513 and 1423809_._3_._peg_._518 and 1423809_._3_._peg_._520 and 1423809_._3_._peg_._521 and 1423809_._3_._peg_._522 and 1423809_._3_._peg_._526 and 1423809_._3_._peg_._527 and 1423809_._3_._peg_._528 and 1423809_._3_._peg_._529 and 1423809_._3_._peg_._530 and 1423809_._3_._peg_._531 and 1423809_._3_._peg_._532 and 1423809_._3_._peg_._533 and 1423809_._3_._peg_._534 and 1423809_._3_._peg_._535 and 1423809_._3_._peg_._536 and 1423809_._3_._peg_._537 and 1423809_._3_._peg_._538 and 1423809_._3_._peg_._539 and 1423809_._3_._peg_._540 and 1423809_._3_._peg_._541 and 1423809_._3_._peg_._542 and 1423809_._3_._peg_._543 and 1423809_._3_._peg_._544 and 1423809_._3_._peg_._545 and 1423809_._3_._peg_._546 and 1423809_._3_._peg_._548 and 1423809_._3_._peg_._549 and 1423809_._3_._peg_._554 and 1423809_._3_._peg_._560 and 1423809_._3_._peg_._572 and 1423809_._3_._peg_._641 and 1423809_._3_._peg_._645 and 1423809_._3_._peg_._673 and 1423809_._3_._peg_._751 and 1423809_._3_._peg_._752 and 1423809_._3_._peg_._759 and 1423809_._3_._peg_._765 and 1423809_._3_._peg_._766 and 1423809_._3_._peg_._8 and 1423809_._3_._peg_._868 and 1423809_._3_._peg_._9 and 1423809_._3_._peg_._96

133. CDP-diacylglycerol synthetase (n-C16:1), EC 2.7.7.41
   CTP + 1,2-dihexadec-9-enoyl-sn-glycerol 3-phosphate ⇌ PPi + H+ + CDP-1,2-dihexadec-9-enoylglycerol  (cytosol)
   Genes: 1423809_._3_._peg_._413

134. anteisopentadecanoyl-phosphatidate cytidylyltransferase, EC 2.7.7.41
   CTP + 1,2-dianteisopentadecanoyl-sn-glycerol 3-phosphate ⇌ PPi + H+ + CDP-1,2-dianteisopentadecanoylglycerol  (cytosol)
   Genes: 1423809_._3_._peg_._413

135. Maltodextrin glucosidase (dextrin)
   5 H2O + Dextrin → 6 D-Glucose  (cytosol)
   Genes: 1423809_._3_._peg_._632

136. UDPglucosamine 4-epimerase, EC 5.1.3.16
   UDP-glucosamine ⇌ UDP-galactosamine  (cytosol)
   Genes: 1423809_._3_._peg_._1337 or 1423809_._3_._peg_._1610

137. Arbutin 6-phosphate glucohydrolase, EC 3.2.1.86
   H2O + Arbutin-6P ⇌ D-glucose-6-phosphate + Quinol  (cytosol)
   Genes: 1423809_._3_._peg_._1797 or 1423809_._3_._peg_._649 or 1423809_._3_._peg_._655 or 1423809_._3_._peg_._660

138. 6-phospho-beta-glucosidase
   H2O + Salicin-6P → D-glucose-6-phosphate + Saligenin  (cytosol)
   Genes: 1423809_._3_._peg_._1797 or 1423809_._3_._peg_._649 or 1423809_._3_._peg_._655 or 1423809_._3_._peg_._660

139. rxn04132
   H2O + 5-Hydroxyisourate → CO2 + H+ + (R)-Allantoin  (cytosol)

140. L-Lactate dehydrogenase (menaquinone), EC 1.1.2.3
   L-Lactate + Menaquinone 8 → Pyruvate + Menaquinol 8  (cytosol)
   Genes: 1423809_._3_._peg_._1625 or 1423809_._3_._peg_._1853 or 1423809_._3_._peg_._461 or 1423809_._3_._peg_._566

141. anteisopentadecanoyl-lipoteichoic acid synthesis (n=24), linked, unsubstituted, EC 2.7.8.12
   24 CDPglycerol + Diglucosyl-1,2 dianteisopentadecanoylglycerol ⇌ 24 CMP + 24 H+ + Anteisopentadecanoyllipoteichoic acid (n=24), linked, unsubstituted  (cytosol)
   Genes: 1423809_._3_._peg_._1639

142. anteisopentadecanoyl-lipoteichoic acid synthesis (n=24), linked, glucose substituted, EC 2.4.1.52
   24 UDP-glucose + Anteisopentadecanoyllipoteichoic acid (n=24), linked, unsubstituted ⇌ 24 UDP + Anteisopentadecanoyllipoteichoic acid (n=24), linked, glucose substituted  (cytosol)
   Genes: 1423809_._3_._peg_._1631

143. anteisopentadecanoyl-lipoteichoic acid synthesis (n=24), unlinked, D-alanine substituted
   24 ATP + 24 D-Alanine + Anteisopentadecanoyllipoteichoic acid (n=24), linked, unsubstituted → 24 PPi + 24 AMP + 47 H+ + Anteisopentadecanoyllipoteichoic acid (n=24), linked, D-alanine substituted  (cytosol)
   Genes: 1423809_._3_._peg_._1785

144. ATP:protein-L-histidine N(pi)-phosphotransferase, EC 2.7.13.1
   ATP + Protein histidine ⇌ ADP + H+ + Protein N-pros-phosphohistidine  (cytosol)
   Genes: 1423809_._3_._peg_._106 or 1423809_._3_._peg_._1277

145. CDP-diacylglycerol synthetase (n-C18:1), EC 2.7.7.41
   CTP + 1,2-dioctadec-11-enoyl-sn-glycerol 3-phosphate ⇌ PPi + H+ + CDP-1,2-dioctadec-11-enoylglycerol  (cytosol)
   Genes: 1423809_._3_._peg_._413

146. rxn06750, EC 2.4.99.8
   CMP-N-acetylneuraminate + GM2 ⇌ CMP + H+ + GD2  (cytosol)
   Genes: 1423809_._3_._peg_._155

147. CDP-diacylglycerol synthetase (n-C16:0), EC 2.7.7.41
   CTP + 1,2-dihexadecanoyl-sn-glycerol 3-phosphate ⇌ PPi + H+ + CDP-1,2-dihexadecanoylglycerol  (cytosol)
   Genes: 1423809_._3_._peg_._413

148. PPTT, EC 2.5.1.-, 2.5.1.33
   Isopentenyldiphosphate + pendp → PPi + H+ + all-trans-Hexaprenyl diphosphate  (cytosol)
   Genes: 1423809_._3_._peg_._20

149. trans-hexaprenyltranstransferase, EC 2.5.1.-, 2.5.1.30
   Isopentenyldiphosphate + all-trans-Hexaprenyl diphosphate → PPi + H+ + all-trans-Heptaprenyl diphosphate  (cytosol)
   Genes: 1423809_._3_._peg_._20

150. rxn12008, EC 2.5.1.-
   Isopentenyldiphosphate + all-trans-Heptaprenyl diphosphate → PPi + H+ + Farnesylfarnesylgeraniol  (cytosol)

151. [Protein]-L-serine epimerase, EC 5.1.1.16
   Protein serine ⇌ [Protein]-D-serine  (cytosol)
   Genes: 1423809_._3_._peg_._104

152. ADP:D-ribose-5-phosphate adenylyltransferase, EC 2.7.7.35
   ADP + ribose-5-phosphate ⇌ Phosphate + ADPribose  (cytosol)
   Genes: 1423809_._3_._peg_._1629

153. isopentadecanoyl-lipoteichoic acid synthesis (n=24), linked, unsubstituted, EC 2.7.8.12
   24 CDPglycerol + Diglucosyl-1,2 diisopentadecanoylglycerol ⇌ 24 CMP + 24 H+ + Isopentadecanoyllipoteichoic acid (n=24), linked, unsubstituted  (cytosol)
   Genes: 1423809_._3_._peg_._1639

154. isopentadecanoyl-lipoteichoic acid synthesis (n=24), linked, glucose substituted, EC 2.4.1.52
   24 UDP-glucose + Isopentadecanoyllipoteichoic acid (n=24), linked, unsubstituted ⇌ 24 UDP + Isopentadecanoyllipoteichoic acid (n=24), linked, glucose substituted  (cytosol)
   Genes: 1423809_._3_._peg_._1631

155. isopentadecanoyl-lipoteichoic acid synthesis (n=24), unlinked, D-alanine substituted
   24 ATP + 24 D-Alanine + Isopentadecanoyllipoteichoic acid (n=24), linked, unsubstituted → 24 PPi + 24 AMP + 48 H+ + Isopentadecanoyllipoteichoic acid (n=24), linked, D-alanine substituted  (cytosol)
   Genes: 1423809_._3_._peg_._1785

156. CMP-N-acetylneuraminate:alpha-N-acetylneuraminyl-2,3-beta-D-galactoside alpha-2,8-N-acetylneuraminyltransferase, EC 2.4.99.8
   CMP-N-acetylneuraminate + alpha-N-Acetylneuraminyl-2,3-beta-D-galactosyl-R ⇌ CMP + H+ + alpha-N-Acetylneuraminyl-2,8-alpha-N-acetylneuraminyl-2,3-beta-D- galactosyl-R  (cytosol)
   Genes: 1423809_._3_._peg_._155

157. Lysolecithin 2,3-acylmutase, EC 5.4.1.1
   3-Lysolecithin ⇌ 2-Lysolecithin  (cytosol)
   Genes: 1423809_._3_._peg_._1295

158. isopentadecanoyl-phosphatidate cytidylyltransferase, EC 2.7.7.41
   CTP + 1,2-diisopentadecanoyl-sn-glycerol 3-phosphate ⇌ PPi + H+ + CDP-1,2-diisopentadecanoylglycerol  (cytosol)
   Genes: 1423809_._3_._peg_._413

159. Dihydrolipoamide:NAD+ oxidoreductase, EC 1.8.1.4
   NAD + Dihydrolipoamide ⇌ NADH + H+ + Lipoamide  (cytosol)
   Genes: 1423809_._3_._peg_._1611

160. 6-phospho-beta-D-glucosyl-(1->4)-D-glucose 6-phosphoglucohydrolase, EC 3.2.1.86
   H2O + cellobiose 6-phoshate → D-Glucose + D-glucose-6-phosphate  (cytosol)
   Genes: (1423809_._3_._peg_._1797 or 1423809_._3_._peg_._649 or 1423809_._3_._peg_._655 or 1423809_._3_._peg_._660) or (1423809_._3_._peg_._1797 or 1423809_._3_._peg_._649 or 1423809_._3_._peg_._655 or 1423809_._3_._peg_._660)

161. myristoyl-lipoteichoic acid synthesis (n=24), linked, unsubstituted, EC 2.7.8.12
   24 CDPglycerol + Diglucosyl-1,2 dimyristoylglycerol ⇌ 24 CMP + 24 H+ + Myristoyllipoteichoic acid (n=24), linked, unsubstituted  (cytosol)
   Genes: 1423809_._3_._peg_._1639

162. myristoyl-lipoteichoic acid synthesis (n=24), unlinked, D-alanine substituted
   24 ATP + 24 D-Alanine + Myristoyllipoteichoic acid (n=24), linked, unsubstituted → 24 PPi + 24 AMP + 50 H+ + Myristoyllipoteichoic acid (n=24), linked, D-alanine substituted  (cytosol)
   Genes: 1423809_._3_._peg_._1785

163. myristoyl-lipoteichoic acid synthesis (n=24), linked, glucose substituted, EC 2.4.1.52
   24 UDP-glucose + Myristoyllipoteichoic acid (n=24), linked, unsubstituted ⇌ 24 UDP + Myristoyllipoteichoic acid (n=24), linked, glucose substituted  (cytosol)
   Genes: 1423809_._3_._peg_._1631

164. Undecaprenyl-diphospho-N-acetylmuramoyl-(N-acetylglucosamine)-, EC 6.3.1.2
   ATP + NH3 + Undecaprenyl-diphospho-N-acetylmuramoyl--N-acetylglucosamine-L-ala-D-glu-meso-2-6-diaminopimeloyl-D-ala-D-ala → ADP + Phosphate + H+ + Undecaprenyl-diphospho-N-acetylmuramoyl-(N-acetylglucosamine)-L-alanyl-D-glutaminyl-meso-2,6-diaminopimeloyl-D-alanyl-D-alanine  (cytosol)
   Genes: 1423809_._3_._peg_._1570

165. CDP-glycerol:poly(glycerophosphate) glycerophosphotransferase, EC 2.7.8.12
   45 CDPglycerol + N-Acetyl-beta-D-mannosaminyl-1,4-N-acetyl-D- glucosaminyldiphosphoundecaprenol ⇌ 45 CMP + 45 H+ + Prenol-45n teichoic acid  (cytosol)
   Genes: 1423809_._3_._peg_._1639 and 1423809_._3_._peg_._1639

166. Poly(glycerol-phosphate) alpha-glucosyltransferase, EC 2.4.1.52
   45 UDP-glucose + Prenol-45n teichoic acid ⇌ 45 UDP + Prenol-45n teichoic acid-glucose substituted  (cytosol)
   Genes: 1423809_._3_._peg_._1631

167. D-alanine-poly(phosphoribitol) ligase, EC 6.1.1.13
   45 ATP + 45 D-Alanine + Prenol-45n teichoic acid → 45 PPi + 45 AMP + 90 H+ + Prenol-45n teichoic acid-alanine substituted  (cytosol)
   Genes: 1423809_._3_._peg_._1782 and 1423809_._3_._peg_._1783 and 1423809_._3_._peg_._1785

168. adenylate kinase (Inorganic triphosphate)
   AMP + Triphosphate ⇌ ADP + PPi  (cytosol)
   Genes: 1423809_._3_._peg_._524

169. rxn04133
   H2O + 5-Hydroxyisourate → CO2 + H+ + Allantoin  (cytosol)

170. palmitoyl-lipoteichoic acid synthesis (n=24), linked, unsubstituted, EC 2.7.8.12
   24 CDPglycerol + Diglucosyl-1,2 dipalmitoylglycerol ⇌ 24 CMP + 24 H+ + Palmitoyllipoteichoic acid (n=24), linked, unsubstituted  (cytosol)
   Genes: 1423809_._3_._peg_._1639

171. palmitoyl-lipoteichoic acid synthesis (n=24), linked, glucose substituted, EC 2.4.1.52
   24 UDP-glucose + Palmitoyllipoteichoic acid (n=24), linked, unsubstituted ⇌ 24 UDP + Palmitoyllipoteichoic acid (n=24), linked, glucose substituted  (cytosol)
   Genes: 1423809_._3_._peg_._1631

172. palmitoyl-lipoteichoic acid synthesis (n=24), unlinked, D-alanine substituted
   24 ATP + 24 D-Alanine + Palmitoyllipoteichoic acid (n=24), linked, unsubstituted → 24 PPi + 24 AMP + 48 H+ + Palmitoyllipoteichoic acid (n=24), linked, D-alanine substituted  (cytosol)
   Genes: 1423809_._3_._peg_._1785

173. hydrogen peroxide reductase (thioredoxin), EC 1.11.1.-
   H2O2 + trdrd → 2 H2O + trdox  (cytosol)
   Genes: Thioredoxin

174. rxn06759, EC 2.4.99.8
   CMP-N-acetylneuraminate + GM1 ⇌ CMP + H+ + GD1b  (cytosol)
   Genes: 1423809_._3_._peg_._155

175. CDP-diacylglycerol synthetase (n-C14:0), EC 2.7.7.41
   CTP + 1,2-ditetradecanoyl-sn-glycerol 3-phosphate ⇌ PPi + H+ + CDP-1,2-ditetradecanoylglycerol  (cytosol)
   Genes: 1423809_._3_._peg_._413

176. Lysophospholipase L2 (2-acylglycerophosphoethanolamine, n-C18:0), EC 3.1.1.5
   H+ + Glycerophosphoethanolamine + ocdca → H2O + 2-Acyl-sn-glycero-3-phosphoethanolamine (n-C18:0)  (cytosol)

177. Phospholipase A1 (phosphatidylethanolamine, n-C18:0) (periplasm), EC 3.1.1.32
   H+ + ocdca + 2-Acyl-sn-glycero-3-phosphoethanolamine (n-C18:0) → H2O + phosphatidylethanolamine dioctadecanoyl  (cytosol)

178. TECA4S
   H2O + 30 UDP-glucose + 30 UDP-N-acetyl-D-galactosamine → 30 UDP + 30 H+ + 30 UMP + tcam  (cytosol)

179. Lysophospholipase L1 (2-acylglycerophosphoglycerol, n-C18:0) (periplasm), EC 3.1.1.5
   H+ + ocdca + Glycerophosphoglycerol → H2O + 1-Acyl-sn-glycero-3-phosphoglycerol octadecanoyl  (cytosol)

180. Phospholipase A2 (phosphatidylglycerol, n-C18:0) (periplasm), EC 3.1.1.4
   H+ + ocdca + 1-Acyl-sn-glycero-3-phosphoglycerol octadecanoyl → H2O + Phosphatidylglycerol dioctadecanoyl  (cytosol)

181. stearoyl-cardiolipin synthase
   2 Phosphatidylglycerol dioctadecanoyl → Glycerol + Stearoylcardiolipin (B. subtilis)  (cytosol)

182. 2-octaprenyl-6-methoxyphenol hydroxylase
   O2 + 2-Octaprenyl-6-methoxyphenol → H2O + 2-Octaprenyl-6-methoxy-1,4-benzoquinone  (cytosol)

183. Adenosine 3',5'-bisphosphate 3'-phosphohydrolase, EC 3.1.3.7
   H2O + Adenosine 3-5-bisphosphate → Phosphate + AMP  (cytosol)

184. 2-octaprenylphenol hydroxylase
   O2 + 2 2-Octaprenylphenol → 2 2-Octaprenyl-6-hydroxyphenol  (cytosol)

185. S-Adenosyl-L-methionine:unsaturated-phospholipid methyltransferase (methenylating), EC 2.1.1.16
   S-Adenosyl-L-methionine + Phospholipid olefinic fatty acid ⇌ S-Adenosyl-homocysteine + H+ + Phospholipid methylene fatty acid  (cytosol)
   Genes: 1423809_._3_._peg_._468

186. S-adenosylmethione:2-demthylmenaquinone methyltransferase (menaquinone 7)
   S-Adenosyl-homocysteine + H+ + Menaquinone 7 → S-Adenosyl-L-methionine + 2dmmq7  (cytosol)

187. 1,4-dihydroxy-2-naphthoate octaprenyltransferase
   NADH + CO2 + PPi + H+ + 2dmmq7 → NAD + 1-4-Dihydroxy-2-naphthoate + all-trans-Heptaprenyl diphosphate  (cytosol)

188. 8-methyl-trans-dec-2-enoyl-ACP:NADP+ oxidoreductase (A-specific), EC 1.3.1.0
   NADPH + H+ + 8-methyl-trans-dec-2-enoyl-ACP → NADP + 8-methyl-decanoyl-ACP  (cytosol)

189. 8-methyl-decanoyl-ACP:malonyl-[acyl-carrier-protein] C-acyltransferase (decarboxylating), EC 2.3.1.0
   Malonyl-acyl-carrierprotein- + 8-methyl-decanoyl-ACP → CO2 + ACP + 10-methyl-3-oxo-dodecanoyl-ACP  (cytosol)

190. 3-methylbutanoyl-CoA:[acyl-carrier-protein] transferase, EC 2.3.1.0
   Isovaleryl-CoA + ACP → CoA + H+ + isovaleryl-ACP  (cytosol)

191. 3-methylbutanoyl-ACP:malonyl-[acyl-carrier-protein] C-acyltransferase (decarboxylating), EC 2.3.1.0
   Malonyl-acyl-carrierprotein- + isovaleryl-ACP → CO2 + ACP + 5-methyl-3-oxo-hexanoyl-ACP  (cytosol)

192. Fatty acid biosynthesis (n-C18:0)
   8 H2O + 16 NADP + 7 CO2 + 7 ACP + Octadecanoyl-ACP → 16 NADPH + 15 H+ + Acetoacetyl-ACP + 7 Malonyl-acyl-carrierprotein-  (cytosol)

193. 9-methyl-decanoyl-ACP:malonyl-[acyl-carrier-protein] C-acyltransferase (decarboxylating), EC 2.3.1.0
   Malonyl-acyl-carrierprotein- + 9-methyl-decanoyl-ACP → CO2 + ACP + 11-methyl-3-oxo-dodecanoyl-ACP  (cytosol)

194. 2-methylbutanoyl-CoA:[acyl-carrier-protein] transferase, EC 2.3.1.0
   2-Methylbutyryl-CoA + ACP → CoA + H+ + 2-methylbutyryl-ACP  (cytosol)

195. 4-methyl-3-oxo-hexanoyl-ACP:malonyl-[acyl-carrier-protein] C-acyltransferase (decarboxylating), EC 2.3.1.0
   Malonyl-acyl-carrierprotein- + 2-methylbutyryl-ACP → CO2 + ACP + 4-methyl-3-oxo-hexanoyl-ACP  (cytosol)

196. 4-methyl-3-oxo-hexanoyl-ACP:NADP+ oxidoreductase, EC 1.1.1.0
   NADPH + H+ + 4-methyl-3-oxo-hexanoyl-ACP → NADP + 4-methyl-3-hydroxy-hexanoyl-ACP  (cytosol)

197. 4-methyl-3-hydroxy-hexanoyl-ACP hydro-lyase, EC 4.2.1.0
   4-methyl-3-hydroxy-hexanoyl-ACP → H2O + 4-methyl-trans-hex-2-enoyl-ACP  (cytosol)

198. 4-methyl-trans-hex-2-enoyl-ACP:NADP+ oxidoreductase (A-specific), EC 1.3.1.0
   NADPH + H+ + 4-methyl-trans-hex-2-enoyl-ACP → NADP + 4-methyl-hexanoyl-ACP  (cytosol)

199. 4-methyl-hexanoyl-ACP:malonyl-[acyl-carrier-protein] C-acyltransferase (decarboxylating), EC 2.3.1.0
   Malonyl-acyl-carrierprotein- + 4-methyl-hexanoyl-ACP → CO2 + ACP + 6-methyl-3-oxo-octanoyl-ACP  (cytosol)

200. 6-methyl-3-oxo-octanoyl-ACP:NADP+ oxidoreductase, EC 1.1.1.0
   NADPH + H+ + 6-methyl-3-oxo-octanoyl-ACP → NADP + 6-methyl-3-hydroxy-octanoyl-ACP  (cytosol)

201. 6-methyl-3-hydroxy-octanoyl-ACP hydro-lyase, EC 4.2.1.0
   6-methyl-3-hydroxy-octanoyl-ACP → H2O + 6-methyl-trans-oct-2-enoyl-ACP  (cytosol)

202. 6-methyl-trans-oct-2-enoyl-ACP:NADP+ oxidoreductase (A-specific), EC 1.3.1.0
   NADPH + H+ + 6-methyl-trans-oct-2-enoyl-ACP → NADP + 6-methyl-octanoyl-ACP  (cytosol)

203. 6-methyl-octanoyl-ACP:malonyl-[acyl-carrier-protein] C-acyltransferase (decarboxylating), EC 2.3.1.0
   Malonyl-acyl-carrierprotein- + 6-methyl-octanoyl-ACP → CO2 + ACP + 8-methyl-3-oxo-decanoyl-ACP  (cytosol)

204. 8-methyl-3-oxo-decanoyl-ACP:NADP+ oxidoreductase, EC 1.1.1.0
   NADPH + H+ + 8-methyl-3-oxo-decanoyl-ACP → NADP + 8-methyl-3-hydroxy-decanoyl-ACP  (cytosol)

205. 8-methyl-3-hydroxy-decanoyl-ACP hydro-lyase, EC 4.2.1.0
   8-methyl-3-hydroxy-decanoyl-ACP → H2O + 8-methyl-trans-dec-2-enoyl-ACP  (cytosol)

206. 11-methyl-3-oxo-dodecanoyl-ACP:NADP+ oxidoreductase, EC 1.1.1.0
   NADPH + H+ + 11-methyl-3-oxo-dodecanoyl-ACP → NADP + 11-methyl-3-hydroxy-dodecanoyl-ACP  (cytosol)

207. 11-methyl-3-hydroxy-dodecanoyl-ACP hydro-lyase, EC 4.2.1.0
   11-methyl-3-hydroxy-dodecanoyl-ACP → H2O + 11-methyl-trans-dodec-2-enoyl-ACP  (cytosol)

208. 11-methyl-trans-dodec-2-enoyl-ACP:NADP+ oxidoreductase (A-specific), EC 1.3.1.0
   NADPH + H+ + 11-methyl-trans-dodec-2-enoyl-ACP → NADP + 11-methyl-dodecanoyl-ACP  (cytosol)

209. 11-methyl-dodecanoyl-ACP:malonyl-[acyl-carrier-protein] C-acyltransferase (decarboxylating), EC 2.3.1.0
   Malonyl-acyl-carrierprotein- + 11-methyl-dodecanoyl-ACP → CO2 + ACP + 13-methyl-3-oxo-tetra-decanoyl-ACP  (cytosol)

210. 13-methyl-3-oxo-tetra-decanoyl-ACP:NADP+ oxidoreductase, EC 1.1.1.0
   NADPH + H+ + 13-methyl-3-oxo-tetra-decanoyl-ACP → NADP + 13-methyl-3-hydroxy-tetra-decanoyl-ACP  (cytosol)

211. 13-methyl-3-hydroxy-tetra-decanoyl-ACP hydro-lyase, EC 4.2.1.0
   13-methyl-3-hydroxy-tetra-decanoyl-ACP → H2O + 13-methyl-trans-tetra-dec-2-enoyl-ACP  (cytosol)

212. 13-methyl-trans-tetra-dec-2-enoyl-ACP:NADP+ oxidoreductase (A-specific), EC 1.3.1.0
   NADPH + H+ + 13-methyl-trans-tetra-dec-2-enoyl-ACP → NADP + 13-methyl-tetra-decanoyl-ACP  (cytosol)

213. 13-methyl-tetra-decanoyl-ACP:malonyl-[acyl-carrier-protein] C-acyltransferase (decarboxylating), EC 2.3.1.0
   Malonyl-acyl-carrierprotein- + 13-methyl-tetra-decanoyl-ACP → CO2 + ACP + 15-methyl-3-oxo-hexa-decanoyl-ACP  (cytosol)

214. 15-methyl-3-oxo-hexa-decanoyl-ACP:NADP+ oxidoreductase, EC 1.1.1.0
   NADPH + H+ + 15-methyl-3-oxo-hexa-decanoyl-ACP → NADP + 15-methyl-3-hydroxy-hexa-decanoyl-ACP  (cytosol)

215. 15-methyl-3-hydroxy-hexa-decanoyl-ACP hydro-lyase, EC 4.2.1.0
   15-methyl-3-hydroxy-hexa-decanoyl-ACP → H2O + 15-methyl-trans-hexa-dec-2-enoyl-ACP  (cytosol)

216. 15-methyl-trans-hexa-dec-2-enoyl-ACP:NADP+ oxidoreductase (A-specific), EC 1.3.1.0
   NADPH + H+ + 15-methyl-trans-hexa-dec-2-enoyl-ACP → NADP + 15-methyl-hexa-decanoyl-ACP  (cytosol)

217. 15-methyl-hexa-decanoyl-ACP:[acyl-carrier-protein] transferase, EC 2.3.1.0
   CoA + 2 H+ + 15-methyl-hexa-decanoyl-ACP → fa11coa + ACP  (cytosol)

218. 10-methyl-dodecanoyl-ACP:malonyl-[acyl-carrier-protein] C-acyltransferase (decarboxylating), EC 2.3.1.0
   Malonyl-acyl-carrierprotein- + 10-methyl-dodecanoyl-ACP → CO2 + ACP + 12-methyl-3-oxo-tetra-decanoyl-ACP  (cytosol)

219. 12-methyl-3-oxo-tetra-decanoyl-ACP:NADP+ oxidoreductase, EC 1.1.1.0
   NADPH + H+ + 12-methyl-3-oxo-tetra-decanoyl-ACP → NADP + 12-methyl-3-hydroxy-tetra-decanoyl-ACP  (cytosol)

220. 12-methyl-3-hydroxy-tetra-decanoyl-ACP hydro-lyase, EC 4.2.1.0
   12-methyl-3-hydroxy-tetra-decanoyl-ACP → H2O + 12-methyl-trans-tetra-dec-2-enoyl-ACP  (cytosol)

221. 12-methyl-trans-tetra-dec-2-enoyl-ACP:NADP+ oxidoreductase (A-specific), EC 1.3.1.0
   NADPH + H+ + 12-methyl-trans-tetra-dec-2-enoyl-ACP → NADP + 12-methyl-tetra-decanoyl-ACP  (cytosol)

222. 12-methyl-tetra-decanoyl-ACP:malonyl-[acyl-carrier-protein] C-acyltransferase (decarboxylating), EC 2.3.1.0
   Malonyl-acyl-carrierprotein- + 12-methyl-tetra-decanoyl-ACP → CO2 + ACP + 14-methyl-3-oxo-hexa-decanoyl-ACP  (cytosol)

223. 14-methyl-3-oxo-hexa-decanoyl-ACP:NADP+ oxidoreductase, EC 1.1.1.0
   NADPH + H+ + 14-methyl-3-oxo-hexa-decanoyl-ACP → NADP + 14-methyl-3-hydroxy-hexa-decanoyl-ACP  (cytosol)

224. 14-methyl-3-hydroxy-hexa-decanoyl-ACP hydro-lyase, EC 4.2.1.0
   14-methyl-3-hydroxy-hexa-decanoyl-ACP → H2O + 14-methyl-trans-hexa-dec-2-enoyl-ACP  (cytosol)

225. 14-methyl-trans-hexa-dec-2-enoyl-ACP:NADP+ oxidoreductase (A-specific), EC 1.3.1.0
   NADPH + H+ + 14-methyl-trans-hexa-dec-2-enoyl-ACP → NADP + 14-methyl-hexa-decanoyl-ACP  (cytosol)

226. 14-methyl-hexa-decanoyl-ACP:[acyl-carrier-protein] transferase, EC 2.3.1.0
   CoA + 2 H+ + 14-methyl-hexa-decanoyl-ACP → fa12coa + ACP  (cytosol)

227. 7-methyl-octanoyl-ACP:malonyl-[acyl-carrier-protein] C-acyltransferase (decarboxylating), EC 2.3.1.0
   Malonyl-acyl-carrierprotein- + 7-methyl-octanoyl-ACP → CO2 + ACP + 9-methyl-3-oxo-decanoyl-ACP  (cytosol)

228. 9-methyl-3-oxo-decanoyl-ACP:NADP+ oxidoreductase, EC 1.1.1.0
   NADPH + H+ + 9-methyl-3-oxo-decanoyl-ACP → NADP + 9-methyl-3-hydroxy-decanoyl-ACP  (cytosol)

229. 9-methyl-3-hydroxy-decanoyl-ACP hydro-lyase, EC 4.2.1.0
   9-methyl-3-hydroxy-decanoyl-ACP → H2O + 9-methyl-trans-dec-2-enoyl-ACP  (cytosol)

230. 9-methyl-trans-dec-2-enoyl-ACP:NADP+ oxidoreductase (A-specific), EC 1.3.1.0
   NADPH + H+ + 9-methyl-trans-dec-2-enoyl-ACP → NADP + 9-methyl-decanoyl-ACP  (cytosol)

231. 5-methyl-hexanoyl-ACP:malonyl-[acyl-carrier-protein] C-acyltransferase (decarboxylating), EC 2.3.1.0
   Malonyl-acyl-carrierprotein- + 5-methyl-hexanoyl-ACP → CO2 + ACP + 7-methyl-3-oxo-octanoyl-ACP  (cytosol)

232. 7-methyl-3-oxo-octanoyl-ACP:NADP+ oxidoreductase, EC 1.1.1.0
   NADPH + H+ + 7-methyl-3-oxo-octanoyl-ACP → NADP + 7-methyl-3-hydroxy-octanoyl-ACP  (cytosol)

233. 7-methyl-3-hydroxy-octanoyl-ACP hydro-lyase, EC 4.2.1.0
   7-methyl-3-hydroxy-octanoyl-ACP → H2O + 7-methyl-trans-oct-2-enoyl-ACP  (cytosol)

234. 7-methyl-trans-oct-2-enoyl-ACP:NADP+ oxidoreductase (A-specific), EC 1.3.1.0
   NADPH + H+ + 7-methyl-trans-oct-2-enoyl-ACP → NADP + 7-methyl-octanoyl-ACP  (cytosol)

235. 5-methyl-3-oxo-hexanoyl-ACP:NADP+ oxidoreductase, EC 1.1.1.0
   NADPH + H+ + 5-methyl-3-oxo-hexanoyl-ACP → NADP + 5-methyl-3-hydroxy-hexanoyl-ACP  (cytosol)

236. 5-methyl-3-hydroxy-hexanoyl-ACP hydro-lyase, EC 4.2.1.0
   5-methyl-3-hydroxy-hexanoyl-ACP → H2O + 5-methyl-trans-hex-2-enoyl-ACP  (cytosol)

237. 5-methyl-trans-hex-2-enoyl-ACP:NADP+ oxidoreductase (A-specific), EC 1.3.1.0
   NADPH + H+ + 5-methyl-trans-hex-2-enoyl-ACP → NADP + 5-methyl-hexanoyl-ACP  (cytosol)

238. 10-methyl-3-oxo-dodecanoyl-ACP:NADP+ oxidoreductase, EC 1.1.1.0
   NADPH + H+ + 10-methyl-3-oxo-dodecanoyl-ACP → NADP + 10-methyl-3-hydroxy-dodecanoyl-ACP  (cytosol)

239. 10-methyl-3-hydroxy-dodecanoyl-ACP hydro-lyase, EC 4.2.1.0
   10-methyl-3-hydroxy-dodecanoyl-ACP → H2O + 10-methyl-trans-dodec-2-enoyl-ACP  (cytosol)

240. 10-methyl-trans-dodec-2-enoyl-ACP:NADP+ oxidoreductase (A-specific), EC 1.3.1.0
   NADPH + H+ + 10-methyl-trans-dodec-2-enoyl-ACP → NADP + 10-methyl-dodecanoyl-ACP  (cytosol)